One subsystem of iSF_1195 (pascalaldo/bigg_models_data), a genome-scale metabolic model of an organism or community that the file does not name: 8 reactions and 7 genes.

1. Aminoacetone:oxygen oxidoreductase(deaminating)(flavin-containing), EC 1.4.3.21, 1.4.3.4, 1.4.3.6
   Aminoacetone + H2O + O2 => Methylglyoxal + Ammonium + Hydrogen peroxide  (cytosol)

2. aldose reductase (methylglyoxal), EC 1.1.1, 1.1.1.-
   H+ + Methylglyoxal + Nicotinamide adenine dinucleotide phosphate - reduced => Nicotinamide adenine dinucleotide phosphate + Acetol  (cytosol)
   Genes: SF3057 or SF0192 or SF1442 or SF3047

3. glyoxalase III, EC 4.2.1.130
   Methylglyoxal + H2O => D-Lactate + H+  (cytosol)

4. L-Lactaldehyde:NADP+ 1-oxidoreductase, EC 1.1.1.283, 1.2.1.49
   H+ + Methylglyoxal + Nicotinamide adenine dinucleotide phosphate - reduced => L-Lactaldehyde + Nicotinamide adenine dinucleotide phosphate  (cytosol)

5. lactoylglutathione lyase, EC 4.4.1.5
   Methylglyoxal + Reduced glutathione => (R)-S-Lactoylglutathione  (cytosol)
   Genes: SF1678

6. hydroxyacylglutathione hydrolase, EC 3.1.2.6
   H2O + (R)-S-Lactoylglutathione => D-Lactate + H+ + Reduced glutathione  (cytosol)
   Genes: SF0198

7. lacaldehyde reductase (R-propane-1,2-diol forming), EC 1.1.1.77
   H+ + D-Lactaldehyde + Nicotinamide adenine dinucleotide - reduced <=> (R)-Propane-1,2-diol + Nicotinamide adenine dinucleotide  (cytosol)

8. methylglyoxal synthase, EC 4.2.3.3
   Dihydroxyacetone phosphate => Phosphate + Methylglyoxal  (cytosol)
   Genes: SF0965

Genes: SF3057, SF0192, SF1442, SF3047, SF0198, SF1678, SF0965

Subsystem: Methylglyoxal Metabolism